Achromobacter xylosoxidans GCA_001707475.1 (cristalzucsd/Achromobacter_xylosoxidans): Alternate Carbon Metabolism
Organism: Achromobacter xylosoxidans
172 reactions and 159 genes.
The model file names no subsystems; reactions are grouped by the subsystem or pathway that their identifiers have in BiGG, VMH, KEGG or MetaCyc, so a group may be only a fragment of its pathway.

1. Phosphopentomutase, EC 5.4.2.7, 5.4.2.2
   Alpha-D-Ribose 1-phosphate <=> Alpha-D-Ribose 5-phosphate  (cytoplasm)
   Genes: G_OCZ85287__46__1 or G_OCZ66823__46__1

2. Ribose 5-phosphate phosphatase
   Alpha-D-Ribose 5-phosphate + H2O => D-Ribose + Phosphate  (cytoplasm)
   Genes: G_ODA00188__46__1

3. Ribokinase, EC 2.7.1.15
   D-Ribose + ATP => Alpha-D-Ribose 5-phosphate + H+ + ADP  (cytoplasm)
   Genes: G_OCZ74226__46__1

4. Arabinose-5-phosphate isomerase, EC 5.3.1.13
   D-Ribulose 5-phosphate <=> D-Arabinose 5-phosphate  (cytoplasm)
   Genes: G_OCZ70477__46__1

5. Aldehyde dehydrogenase (acetaldehyde, NADP), EC 1.2.1.4, 1.2.1.-, 1.2.1.5
   NADP+ + H2O + Acetaldehyde => Acetate + 2 H+ + NADPH  (cytoplasm)
   Genes: G_ODA01354__46__1 or G_ODA13910__46__1 or G_OCZ91550__46__1 or G_ODA15138__46__1 or G_OCZ92431__46__1

6. L-rhamnose isomerase, EC 5.3.1.14
   L-Rhamnose <=> L-Rhamnulose  (cytoplasm)

7. Rhamnulokinase, EC 2.7.1.5
   ATP + L-Rhamnulose => H+ + ADP + L-Rhamnulose 1-phosphate  (cytoplasm)

8. Rhamnulose-1-phosphate aldolase, EC 4.1.2.19
   L-Rhamnulose 1-phosphate <=> Dihydroxyacetone phosphate + L-Lactaldehyde  (cytoplasm)
   Genes: G_ODA01385__46__1

9. Tagatose-bisphosphate aldolase, EC 4.1.2.40
   D-Tagatose 1,6-biphosphate <=> Dihydroxyacetone phosphate + Glyceraldehyde 3-phosphate  (cytoplasm)
   Genes: G_ODA00052__46__1

10. Glycerol-3-phosphate dehydrogenase (NADP), EC 1.1.1.94
   Glycerol 3-phosphate + NADP+ <=> Dihydroxyacetone phosphate + H+ + NADPH  (cytoplasm)
   Genes: G_OCZ70433__46__1

11. Alkaline phosphatase, EC 3.1.3.2, 3.1.3.1
   Dihydroxyacetone phosphate + H2O => Phosphate + Dihydroxyacetone  (cytoplasm)
   Genes: G_OCZ78831__46__1 or G_OCZ85236__46__1

12. Dihydroxyacetone phosphotransferase, EC 2.7.1.121
   Phosphoenolpyruvate + Dihydroxyacetone => Dihydroxyacetone phosphate + Pyruvate  (cytoplasm)
   Genes: G_ODA00641__46__1

13. L-fuculose 1-phosphate aldolase, EC 4.1.2.17
   L-Fuculose 1-phosphate <=> Dihydroxyacetone phosphate + L-Lactaldehyde  (cytoplasm)
   Genes: G_OCZ70409__46__1

14. Lacaldehyde reductase (S-propane-1,2-diol forming), EC 1.1.1.77
   H+ + L-Lactaldehyde + NADH <=> NAD+ + (S)-Propane-1,2-diol  (cytoplasm)
   Genes: G_OCZ92431__46__1

15. Lactaldehyde dehydrogenase, EC 1.2.1.22
   NAD+ + L-Lactaldehyde + H2O => 2 H+ + L-Lactate + NADH  (cytoplasm)
   Genes: G_OCZ66740__46__1 or G_OCZ94886__46__1 or G_OCZ94886__46__1 or G_OCZ94886__46__1 or G_OCZ99806__46__1 or G_OCZ81862__46__1 or G_OCZ72732__46__1 or G_OCZ92432__46__1

16. 2-keto-3-deoxy-L-rhamnonate aldolase
   2-dehydro-3-deoxy-L-rhamnonate <=> L-Lactaldehyde + Pyruvate  (cytoplasm)
   Genes: G_ODA05809__46__1

17. Lacaldehyde reductase (S-propane-1,2-diol forming)
   H+ + L-Lactaldehyde + NADPH => NADP+ + (S)-Propane-1,2-diol  (cytoplasm)
   Genes: G_ODA00087__46__1 or G_OCZ65205__46__1

18. Methylisocitrate lyase, EC 4.1.3.30
   Methylisocitrate <=> Succinate + Pyruvate  (cytoplasm)
   Genes: G_OCZ69034__46__1 or G_OCZ69034__46__1

19. 2-dehydro-3-deoxy-D-arabinonate Aldolase
   2-dehydro-3-deoxy-D-arabinonate <=> Pyruvate + Glycolaldehyde  (cytoplasm)
   Genes: G_OCZ64968__46__1

20. 2-dehydro-3-deoxy-6-phosphogalactonate aldolase, EC 4.1.2.21, 4.1.2.55
   2-Dehydro-3-deoxy-D-galactonate 6-phosphate <=> Glyceraldehyde 3-phosphate + Pyruvate  (cytoplasm)
   Genes: G_OCZ72742__46__1

21. Glyceraldehyde-3-phosphate phosphatase
   Glyceraldehyde 3-phosphate + H2O => D-Glyceraldehyde + Phosphate  (cytoplasm)
   Genes: G_ODA00188__46__1

22. Alcohol dehydrogenase (glycerol), EC 1.1.1.72, 1.1.1.21
   D-Glyceraldehyde + H+ + NADH <=> NAD+ + Glycerol  (cytoplasm)
   Genes: G_ODA00087__46__1

23. Glycerol kinase, EC 2.7.1.30
   ATP + Glycerol => H+ + Glycerol 3-phosphate + ADP  (cytoplasm)
   Genes: G_OCZ89759__46__1 or G_OCZ94054__46__1

24. Glycerol-3-phosphatase, EC 3.1.3.2, 3.1.3.21
   Glycerol 3-phosphate + H2O => Phosphate + Glycerol  (cytoplasm)
   Genes: G_OCZ85236__46__1

25. Glycerol dehydrogenase, EC 1.1.1.6
   NAD+ + Glycerol => H+ + Dihydroxyacetone + NADH  (cytoplasm)
   Genes: G_OCZ85341__46__1

26. Propanoyl-CoA: succinate CoA-transferase, EC 2.8.3.1
   Propanoyl-CoA + Succinate => Propionate (n-C3:0) + Succinyl-CoA  (cytoplasm)
   Genes: G_OCZ83790__46__1

27. Acetate-CoA ligase (ADP-forming), EC 6.2.1.13
   ATP + Propionate (n-C3:0) + CoA => ADP + Phosphate + Propanoyl-CoA  (cytoplasm)
   Genes: G_OCZ69446__46__1 or G_OCZ69443__46__1

28. Phosphate acetyltransferase, EC 2.3.1.8, 2.3.1.222
   Phosphate + Propanoyl-CoA => Propanoyl phosphate + CoA  (cytoplasm)
   Genes: G_OCZ86071__46__1 or G_OCZ87209__46__1

29. Propionate kinase, EC 2.7.2.15
   Propanoyl phosphate + ADP <=> ATP + Propionate (n-C3:0)  (cytoplasm)
   Genes: G_OCZ87210__46__1

30. Propanoyl-CoA:NADP+ 2-oxidoreductase, EC 1.3.1.-, 1.3.1.84
   Propanoyl-CoA + NADP+ <=> H+ + NADPH + Propenoyl-CoA  (cytoplasm)
   Genes: G_ODA00087__46__1

31. 2-methylcitrate synthase, EC 2.3.3.5
   Propanoyl-CoA + H2O + Oxaloacetate => H+ + 2-Methylcitrate + CoA  (cytoplasm)
   Genes: G_OCZ69035__46__1

32. 2-methylcitrate dehydratase, EC 4.2.1.79
   2-Methylcitrate => Cis-2-Methylaconitate + H2O  (cytoplasm)
   Genes: G_OCZ69036__46__1

33. 2-methylisocitrate dehydratase, EC 4.2.1.99
   Cis-2-Methylaconitate + H2O <=> Methylisocitrate  (cytoplasm)
   Genes: G_OCZ69036__46__1 or G_OCZ64235__46__1 or G_OCZ64235__46__1

34. D-mannonate hydrolyase, EC 4.2.1.8
   D-Mannonate => 2-Dehydro-3-deoxy-D-gluconate + H2O  (cytoplasm)
   Genes: G_OCZ92104__46__1

35. 2-dehydro-3-deoxygluconokinase, EC 2.7.1.45, 2.7.1.178
   2-Dehydro-3-deoxy-D-gluconate + ATP => H+ + ADP + 2-Dehydro-3-deoxy-D-gluconate 6-phosphate  (cytoplasm)
   Genes: G_OCZ80111__46__1

36. Phosphomannomutase, EC 5.4.2.8
   D-Mannose 1-phosphate <=> D-Mannose 6-phosphate  (cytoplasm)
   Genes: G_OCZ85287__46__1 or G_OCZ66823__46__1

37. Mannose-6-phosphate isomerase, EC 5.3.1.8
   D-Mannose 6-phosphate <=> D-Fructose 6-phosphate  (cytoplasm)
   Genes: G_ODA00552__46__1 or G_OCZ85283__46__1

38. Sorbitol-6-phosphate dehydrogenase, EC 1.1.1.140
   NAD+ + D-Sorbitol 6-phosphate <=> H+ + D-Fructose 6-phosphate + NADH  (cytoplasm)
   Genes: G_OCZ85338__46__1

39. Allulose 6-phosphate epimerase, EC 5.1.3.-
   Allulose 6-phosphate <=> D-Fructose 6-phosphate  (cytoplasm)
   Genes: G_OCZ94892__46__1

40. D-fructose 6-phosphate phosphatase
   H2O + D-Fructose 6-phosphate => D-Fructose + Phosphate  (cytoplasm)
   Genes: G_ODA00188__46__1

41. Xylose isomerase, EC 5.3.1.5
   D-Glucose <=> D-Fructose  (cytoplasm)

42. Hexokinase (D-fructose:ATP), EC 2.7.1.1, 2.7.1.4
   D-Fructose + ATP => H+ + ADP + D-Fructose 6-phosphate  (cytoplasm)

43. Mannose 6-phosphate phosphatase
   H2O + D-Mannose 6-phosphate => Phosphate + D-Mannose  (cytoplasm)
   Genes: G_ODA00188__46__1

44. UDPglucose 4-epimerase, EC 5.1.3.2
   UDPglucose <=> UDPgalactose  (cytoplasm)
   Genes: G_OCZ85289__46__1 or G_OCZ66833__46__1 or G_OCZ72731__46__1 or G_OCZ92308__46__1

45. Phosphoglycolate phosphatase, EC 3.1.3.18
   2-Phosphoglycolate + H2O => Glycolate + Phosphate  (cytoplasm)
   Genes: G_OCZ94891__46__1

46. Glycolate oxidase
   Glycolate + 2-Demethylmenaquinone 8 => Glyoxylate + 2-Demethylmenaquinol 8  (cytoplasm)
   Genes: G_OCZ99928__46__1 and G_OCZ99926__46__1 and G_OCZ99927__46__1

47. Glycolate oxidase
   Glycolate + Ubiquinone-8 => Glyoxylate + Ubiquinol-8  (cytoplasm)
   Genes: G_OCZ99928__46__1 and G_OCZ99926__46__1 and G_OCZ99927__46__1

48. Adenosine hydrolase, EC 3.2.2.8, 3.2.2.7, 3.2.2.1
   Adenosine + H2O => D-Ribose + Adenine  (cytoplasm)
   Genes: G_OCZ92133__46__1

49. Phosphoglucomutase, EC 5.4.2.2, 5.4.2.8, 5.4.2.5
   D-Glucose 1-phosphate <=> D-Glucose 6-phosphate  (cytoplasm)
   Genes: G_OCZ85287__46__1 or G_OCZ66823__46__1

50. Fructose-1-phosphate kinase, EC 2.7.1.56
   D-Fructose 1-phosphate + ATP => H+ + ADP + D-Fructose 1,6-bisphosphate  (cytoplasm)

51. Trehalose-phosphatase, EC 3.1.3.12
   H2O + Alpha,alpha'-Trehalose 6-phosphate => Phosphate + Trehalose  (cytoplasm)
   Genes: G_OCZ87210__46__1

52. 2,5-diketo-D-gluconate reductase
   H+ + 2,5-diketo-D-gluconate + NADPH => 2-Dehydro-L-gulonate + NADP+  (cytoplasm)
   Genes: G_OCZ77962__46__1 or G_ODA00538__46__1

53. 2-Dehydro-L-gulonate reductase to gluconate (NADPH)
   H+ + 2-Dehydro-L-gulonate + NADPH => D-Gluconate + NADP+  (cytoplasm)
   Genes: G_OCZ86956__46__1

54. Gluconokinase, EC 2.7.1.12
   ATP + D-Gluconate => H+ + ADP + 6-Phospho-D-gluconate  (cytoplasm)

55. Phosphogluconate phosphatase
   6-Phospho-D-gluconate + H2O => Phosphate + D-Gluconate  (cytoplasm)
   Genes: G_OCZ78011__46__1

56. 5-keto-D-gluconate 5-reductase
   NAD+ + D-Gluconate <=> H+ + 5-Dehydro-D-gluconate + NADH  (cytoplasm)
   Genes: G_OCZ88916__46__1 or G_OCZ93101__46__1

57. 5-dehydro-D-gluconate reductase, EC 1.1.1.69
   H+ + 5-Dehydro-D-gluconate + NADPH => D-Gluconate + NADP+  (cytoplasm)
   Genes: G_OCZ88916__46__1

58. L-indonate 5-dehydrogenase (NADP), EC 1.1.1.264
   H+ + 5-Dehydro-D-gluconate + NADPH => L-Idonate + NADP+  (cytoplasm)
   Genes: G_OCZ92100__46__1

59. L-idonate 5-dehydrogenase, EC 1.1.1.264, 1.1.1.366
   H+ + 5-Dehydro-D-gluconate + NADH <=> L-Idonate + NAD+  (cytoplasm)
   Genes: G_OCZ92100__46__1

60. 2-Dehydro-L-gulonate reductase to gluconate (NADH)
   H+ + 2-Dehydro-L-gulonate + NADH => NAD+ + D-Gluconate  (cytoplasm)
   Genes: G_OCZ86956__46__1

61. 2-dehydro-L-gulonate reductase (NADPH)
   H+ + 2-Dehydro-L-gulonate + NADPH => L-Idonate + NADP+  (cytoplasm)
   Genes: G_OCZ86956__46__1

62. 2-dehydro-L-gulonate reductase (NADH)
   H+ + 2-Dehydro-L-gulonate + NADH => L-Idonate + NAD+  (cytoplasm)
   Genes: G_OCZ86956__46__1

63. L-arabinose isomerase, EC 5.3.1.4, 5.3.1.5
   L-Arabinose <=> L-Ribulose  (cytoplasm)

64. L-ribulokinase (L-ribulose), EC 2.7.1.16
   ATP + L-Ribulose => H+ + ADP + L-Ribulose 5-phosphate  (cytoplasm)

65. L-ribulose-phosphate 4-epimerase, EC 5.1.3.4
   L-Ribulose 5-phosphate <=> D-Xylulose 5-phosphate  (cytoplasm)
   Genes: G_ODA11299__46__1

66. L-ascorbate 6-phosphate lactonase, EC 3.1.1.-
   L-ascorbate-6-phosphate + H2O => 3-keto-L-gulonate-6-phosphate + H+  (cytoplasm)

67. 3-keto-L-gulonate 6-phosphate decarboxylase, EC 4.1.1.85
   3-keto-L-gulonate-6-phosphate + H+ => L-Xylulose 5-phosphate + CO2  (cytoplasm)

68. L-xylulose 5-phosphate 3-epimerase, EC 5.-.-.-, 5.1.3.22
   L-Xylulose 5-phosphate => L-Ribulose 5-phosphate  (cytoplasm)

69. 2-hydroxy-6-ketonona-2,4-dienedioic acid hydrolase, EC 3.7.1.14
   H2O + 2-Hydroxy-6-oxonona-2,4-diene-1,9-dioate => H+ + Succinate + 2-Oxopent-4-enoate  (cytoplasm)
   Genes: G_OCZ92112__46__1

70. 2-oxopent-4-enoate hydratase, EC 4.2.1.80
   H2O + 2-Oxopent-4-enoate => 4-Hydroxy-2-oxopentanoate  (cytoplasm)
   Genes: G_OCZ77396__46__1 or G_ODA05808__46__1

71. 2-O-alpha-mannosyl-6-phosphate-D-glycerate hydrolase, EC 3.2.1.170
   2(alpha-D-Mannosyl-6-phosphate)-D-glycerate + H2O => (R)-Glycerate + D-Mannose 6-phosphate  (cytoplasm)
   Genes: G_OCZ91531__46__1

72. Tartronate semialdehyde reductase, EC 1.1.1.60
   H+ + 2-Hydroxy-3-oxopropanoate + NADH <=> NAD+ + (R)-Glycerate  (cytoplasm)
   Genes: G_OCZ71190__46__1

73. N-acetylmannosamine 6-phosphate epimerase, EC 5.1.3.9
   N-Acetyl-D-mannosamine 6-phosphate <=> N-Acetyl-D-glucosamine 6-phosphate  (cytoplasm)
   Genes: G_ODA13929__46__1

74. N-acetylglucosamine-6-phosphate deacetylase, EC 3.5.1.25
   N-Acetyl-D-glucosamine 6-phosphate + H2O => Acetate + D-Glucosamine 6-phosphate  (cytoplasm)

75. Glucosamine-6-phosphate deaminase, EC 3.5.99.6
   H2O + D-Glucosamine 6-phosphate => Ammonium + D-Fructose 6-phosphate  (cytoplasm)

76. Taurine dioxygenase, EC 1.14.11.17
   2-Oxoglutarate + O2 + Taurine => H+ + Sulfite + Aminoacetaldehyde + Succinate + CO2  (cytoplasm)
   Genes: G_OCZ92464__46__1

77. Maltodextrin glucosidase (maltotriose), EC 3.2.1.20
   H2O + Maltotriose => Maltose + D-Glucose  (cytoplasm)
   Genes: G_ODA15735__46__1

78. D-glucose O-acetyltransferase, EC 2.3.1.79
   Acetyl-CoA + D-Glucose <=> 6-Acetyl-D-glucose + CoA  (cytoplasm)
   Genes: G_OCZ79342__46__1

79. Amylomaltase (maltopentaose), EC 2.4.1.25
   Maltose + Maltopentaose => D-Glucose + Maltohexaose  (cytoplasm)
   Genes: G_OCZ97279__46__1

80. Maltodextrin glucosidase (maltohexaose), EC 3.2.1.20
   Maltohexaose + H2O => D-Glucose + Maltopentaose  (cytoplasm)
   Genes: G_ODA15735__46__1

81. Maltodextrin glucosidase (maltopentaose), EC 3.2.1.20, 3.2.1.74
   Maltopentaose + H2O => D-Glucose + Maltotetraose  (cytoplasm)
   Genes: G_ODA15735__46__1

82. Amylomaltase (maltotetraose), EC 2.4.1.25
   Maltose + Maltotetraose => D-Glucose + Maltopentaose  (cytoplasm)
   Genes: G_OCZ97279__46__1

83. Amylomaltase (maltohexaose), EC 2.4.1.25
   Maltose + Maltohexaose => D-Glucose + Maltoheptaose  (cytoplasm)
   Genes: G_OCZ97279__46__1

84. Maltodextrin glucosidase (maltoheptaose), EC 3.2.1.20
   H2O + Maltoheptaose => D-Glucose + Maltohexaose  (cytoplasm)
   Genes: G_ODA15735__46__1

85. Amylomaltase (maltotriose), EC 2.4.1.25
   Maltose + Maltotriose => D-Glucose + Maltotetraose  (cytoplasm)
   Genes: G_OCZ97279__46__1

86. Maltose O-acetyltransferase, EC 2.3.1.79
   Acetyl-CoA + Maltose <=> Acetyl-maltose + CoA  (cytoplasm)
   Genes: G_OCZ79342__46__1

87. N-Acetylneuraminate lyase, EC 4.1.3.3
   N-Acetylneuraminate => N-Acetyl-D-mannosamine + Pyruvate  (cytoplasm)
   Genes: G_OCZ64968__46__1

88. Malate decarboxylating oxidoreductase (decarboxylating), EC 1.1.1.83
   NAD+ + D-Malate => Pyruvate + NADH + CO2  (cytoplasm)
   Genes: G_OCZ70090__46__1

89. Ribose 1-phosphokinase
   Alpha-D-Ribose 1-phosphate + ATP => H+ + D-Ribose 1,5-bisphosphate + ADP  (cytoplasm)

90. Ribose-1,5-bisphosphokinase, EC 2.7.4.23
   D-Ribose 1,5-bisphosphate + ATP => ADP + 5-Phospho-alpha-D-ribose 1-diphosphate  (cytoplasm)
   Genes: G_ODA00036__46__1

91. 3-keto-L-gulonate kinase, EC 2.7.1.53
   ATP + 3-Dehydro-L-gulonate => 3-keto-L-gulonate-6-phosphate + H+ + ADP  (cytoplasm)
   Genes: G_OCZ89759__46__1

92. Allose kinase, EC 2.7.1.55
   D-Allose + ATP => H+ + ADP + D-Allose 6-phosphate  (cytoplasm)
   Genes: G_OCZ81942__46__1

93. Allose 6-phosphate isomerase, EC 5.3.1.6
   D-Allose 6-phosphate <=> Allulose 6-phosphate  (cytoplasm)
   Genes: G_OCZ73722__46__1

94. Methylmalonyl-CoA decarboxylase, EC 4.1.1.9, 4.1.1.41
   H+ + (S)-Methylmalonyl-CoA => Propanoyl-CoA + CO2  (cytoplasm)
   Genes: G_ODA00341__46__1

95. Glycerol 2-phosphate phosphatase (periplasmic), EC 3.1.3.19
   H2O + Glycerol 2-phosphate => Glycerol + Phosphate  (periplasm)
   Genes: G_OCZ99850__46__1

96. Aldehyde dehydrogenase (propanal, NADP)
   NADP+ + H2O + Propanal => 2 H+ + Propionate (n-C3:0) + NADPH  (cytoplasm)
   Genes: G_ODA01354__46__1 or G_OCZ91550__46__1 or G_OCZ94886__46__1 or G_OCZ94886__46__1 or G_OCZ94886__46__1 or G_OCZ99806__46__1 or G_OCZ81862__46__1 or G_OCZ97512__46__1 or G_OCZ72732__46__1 or G_OCZ92432__46__1

97. 2-Oxobutanoate formate lyase, EC 2.3.1.54
   2-Oxobutanoate + CoA => Propanoyl-CoA + Formate  (cytoplasm)

98. Formyl-CoA Transferase, EC 2.8.3.16
   Oxalate + Formyl-CoA(4-) <=> Oxalyl-CoA + Formate  (cytoplasm)
   Genes: G_ODA13932__46__1

99. Oxalyl-CoA decarboxylase, EC 4.1.1.8
   H+ + Oxalyl-CoA => Formyl-CoA(4-) + CO2  (cytoplasm)
   Genes: G_OCZ75956__46__1

100. 6-phospho-beta-glucosidase
   6-Phospho-beta-D-glucosyl-(1,4)-D-glucose + H2O => D-Glucose + D-Glucose 6-phosphate  (cytoplasm)

101. D(-)-tartrate dehydratase, EC 4.2.1.81
   D-tartrate => H2O + Oxaloacetate  (cytoplasm)
   Genes: G_OCZ81915__46__1

102. L-galactonate oxidoreductase, EC 1.1.1.
   NAD+ + L-Galactonate => H+ + D-Tagaturonate + NADH  (cytoplasm)
   Genes: G_ODA00087__46__1 or G_OCZ92100__46__1 or G_OCZ65205__46__1

103. L-xylulokinase, EC 2.7.1.53
   ATP + L-Xylulose => H+ + L-Xylulose 5-phosphate + ADP  (cytoplasm)
   Genes: G_OCZ89759__46__1

104. 3,5-cyclic-nucleotide phosphodiesterase
   Cyclic diguanosine monophosphate + H2O => H+ + 5-Phosphoguanylyl(3->5)guanosine  (cytoplasm)
   Genes: G_OCZ66776__46__1 or G_OCZ66615__46__1 or G_OCZ78001__46__1 or G_OCZ89793__46__1

105. D-xylonate dehydratase
   D-Xylonate <=> H2O + 2-dehydro-3-deoxy-D-arabinonate  (cytoplasm)
   Genes: G_OCZ71198__46__1

106. 1-O-Methyl-Beta-D-glucuronidase
   1-O-methyl-Beta-D-glucuronate + H2O => D-Glucuronate + Methanol  (cytoplasm)

107. Glucuronate isomerase (D-glucuronate), EC 5.3.1.12
   D-Glucuronate <=> D-Fructuronate  (cytoplasm)

108. Mannonate oxidoreductase, EC 1.1.1.57
   NAD+ + D-Mannonate <=> H+ + D-Fructuronate + NADH  (cytoplasm)
   Genes: G_OCZ92105__46__1 or G_OCZ91541__46__1

109. Myo-Inositol:oxygen oxidoreductase, EC 1.13.99.1
   O2 + Myo-Inositol <=> H+ + D-Glucuronate + H2O  (cytoplasm)

110. Glycerol-2-phosphate phosphatase, EC 3.1.3.19
   Glycerol 2-phosphate + H2O => Phosphate + Glycerol  (cytoplasm)
   Genes: G_OCZ76543__46__1

111. 7-?-hydroxysteroid dehydrogenase
   NAD+ + Cholate c => H+ + 3?,12?-dihydroxy-7-oxo-5?-cholan-24-oate + NADH  (cytoplasm)
   Genes: G_OCZ92134__46__1

112. Chito-oligosaccharide mono-deacetylase
   Diacetylchitobiose-6-phosphate + H2O => Acetate + N-monoacetylchitobiose 6'-phosphate  (cytoplasm)
   Genes: G_OCZ69019__46__1 or G_OCZ68819__46__1

113. NADPH-dependent curcumin reductase
   H+ + Curcumin + NADPH => NADP+ + Dihydrocurcumin  (cytoplasm)
   Genes: G_OCZ79329__46__1

114. NADPH-dependent dihydrocurcumin reductase
   H+ + NADPH + Dihydrocurcumin => NADP+ + Tetrahydrocurcumin  (cytoplasm)
   Genes: G_OCZ79329__46__1

115. 3-Methylbutanoyl-CoA:(acceptor) 2,3-oxidoreductase, EC 1.3.8.4, 1.3.8.7, 1.3.99.10
   FAD + Isovaleryl-CoA => FADH2 + 3-Methylbut-2-enoyl-CoA  (cytoplasm)
   Genes: G_ODA14218__46__1

116. 2-hydroxy-6-ketononotrienedioate hydrolase, EC 3.7.1.14
   H2O + 2-hydroxy-6-ketononatrienedioate => H+ + Fumarate + 2-Oxopent-4-enoate  (cytoplasm)

117. 2-hydroxyethyldisulfide reductase
   2 Reduced glutathione + 2-hydroxyethyldisulfide => 2 Mercaptoethanol + Oxidized glutathione  (cytoplasm)
   Genes: G_OCZ86054__46__1

118. 3-phosphohydroxypyruvate phosphatase
   H2O + 3-Phosphohydroxypyruvate => Phosphate + Hydroxypyruvate  (cytoplasm)
   Genes: G_OCZ99796__46__1

119. Hydroxypyruvate reductase (NADPH), EC 1.1.1.79, 1.1.1.81
   H+ + Hydroxypyruvate + NADPH => NADP+ + (R)-Glycerate  (cytoplasm)
   Genes: G_OCZ92497__46__1 or G_OCZ94897__46__1 or G_ODA13960__46__1 or G_ODA13973__46__1 or G_OCZ71187__46__1 or G_OCZ67017__46__1 or G_OCZ67032__46__1 or G_OCZ67032__46__1 or G_ODA15142__46__1 or G_OCZ86956__46__1 or G_ODA05798__46__1 or G_OCZ70891__46__1

120. Hydroxypyruvate reductase (NADH), EC 1.1.1.26, 1.1.1.29, 1.1.1.81
   H+ + Hydroxypyruvate + NADH => NAD+ + (R)-Glycerate  (cytoplasm)
   Genes: G_OCZ92497__46__1 or G_OCZ94897__46__1 or G_ODA13960__46__1 or G_ODA13973__46__1 or G_OCZ71187__46__1 or G_OCZ67017__46__1 or G_OCZ67032__46__1 or G_OCZ67032__46__1 or G_ODA15142__46__1 or G_OCZ86956__46__1 or G_ODA05798__46__1 or G_OCZ70891__46__1

121. Hydroxypyruvate isomerase, EC 5.3.1.22
   Hydroxypyruvate <=> 2-Hydroxy-3-oxopropanoate  (cytoplasm)
   Genes: G_OCZ70399__46__1 or G_OCZ70399__46__1

122. 2-hydroxycyclohepta-1,4,6-triene-1-carboxyl-CoA thioesterase
   2-hydroxycyclohepta-1,4,6-triene-1-carboxyl-CoA + H2O => 2-hydroxycyclohepta-1,4,6-triene-1-carboxylate + CoA  (cytoplasm)
   Genes: G_OCZ66142__46__1

123. 1,3-propanediol dehydrogenase
   H+ + 3-Hydroxypropanal + NADPH <=> 1,3-Propanediol + NADP+  (cytoplasm)
   Genes: G_ODA00390__46__1 or G_ODA00390__46__1

124. Galactonate dehydratase, EC 4.2.1.140, 4.2.1.6
   D-Galactonate => H2O + 2-Dehydro-3-deoxy-D-galactonate  (cytoplasm)
   Genes: G_OCZ72743__46__1

125. 2-dehydro-3-deoxygalactonokinase, EC 2.7.1.58, 2.7.1.178
   ATP + 2-Dehydro-3-deoxy-D-galactonate => H+ + ADP + 2-Dehydro-3-deoxy-D-galactonate 6-phosphate  (cytoplasm)
   Genes: G_OCZ72741__46__1

126. UDPglucose pyrophosphohydrolase, EC 3.6.1.8, 3.6.1.45, 3.6.1.9
   H2O + UDPglucose => 2 H+ + D-Glucose 1-phosphate + UMP  (periplasm)
   Genes: G_OCZ95545__46__1

127. 2,5-diketo-D-gluconate reductase (NADH)
   H+ + 2,5-diketo-D-gluconate + NADH => NAD+ + 5-Dehydro-D-gluconate  (cytoplasm)
   Genes: G_OCZ86956__46__1

128. Galactarate dehydratase, EC 4.2.1.42
   D-Galactarate => 5-Dehydro-4-deoxy-D-glucarate + H2O  (cytoplasm)
   Genes: G_OCZ97302__46__1

129. 5-dehydro-4-deoxyglucarate aldolase, EC 4.1.2.20
   5-Dehydro-4-deoxy-D-glucarate => 2-Hydroxy-3-oxopropanoate + Pyruvate  (cytoplasm)
   Genes: G_ODA05791__46__1

130. 2,5-diketo-D-gluconate reductase (NADPH), EC 1.1.1.215
   H+ + 2,5-diketo-D-gluconate + NADPH => NADP+ + 5-Dehydro-D-gluconate  (cytoplasm)
   Genes: G_OCZ86956__46__1

131. Galactitol-1-phosphate dehydrogenase, EC 1.1.1.251
   NAD+ + Galactitol 1-phosphate <=> H+ + D-Tagatose 6-phosphate + NADH  (cytoplasm)
   Genes: G_OCZ92100__46__1

132. Altronate hydrolase, EC 4.2.1.7
   D-Altronate => 2-Dehydro-3-deoxy-D-gluconate + H2O  (cytoplasm)
   Genes: G_OCZ97302__46__1

133. 2 deoxyglucose 6 phosphatase, EC 3.1.3.68
   2 Deoxy D glucose 6 phosphate + H2O => Phosphate + 2 Deoxy D glucose  (cytoplasm)
   Genes: G_ODA00188__46__1

134. Erythrose-4-phosphate phosphatase
   D-Erythrose 4-phosphate + H2O => Phosphate + D-erythrose  (cytoplasm)
   Genes: G_ODA00188__46__1

135. Ribulose-5-Phosphate Phosphatase
   D-Ribulose 5-phosphate + H2O => D-Ribulose + Phosphate  (cytoplasm)
   Genes: G_ODA00188__46__1

136. D-fructose 1-phosphate phosphatase
   D-Fructose 1-phosphate + H2O => D-Fructose + Phosphate  (cytoplasm)
   Genes: G_ODA00188__46__1

137. 3-sulfolactaldehyde reductase
   Sulpholactaldehyde + H+ + NADH => NAD+ + 2,3-Dihydroxypropane-1-sulfonate  (cytoplasm)
   Genes: G_OCZ95509__46__1

138. Hydroxyphenylacetyl-CoA thioesterase
   3,4-dihydroxyphenylacetyl-CoA + H2O => H+ + 3-4-Dihydroxyphenylacetate + CoA  (cytoplasm)
   Genes: G_OCZ99808__46__1

139. Aldehyde dehydrogenase (phenylacetaldehyde, NAD), EC 1.2.1.5, 1.2.1.39
   NAD+ + Phenylacetaldehyde + H2O <=> 2 H+ + Phenylacetic acid + NADH  (cytoplasm)
   Genes: G_OCZ70081__46__1

140. Phenylacetate-CoA ligase, EC 6.2.1.30
   Phenylacetic acid + ATP + CoA => Phenylacetyl-CoA + Diphosphate + AMP  (cytoplasm)
   Genes: G_OCZ99809__46__1

141. Ring 1,2-phenylacetyl-CoA epoxidase (NADPH)
   H+ + Phenylacetyl-CoA + O2 + NADPH => NADP+ + H2O + Ring 1,2-epoxyphenylacetyl-CoA  (cytoplasm)
   Genes: G_OCZ99802__46__1

142. Ring 1,2-epoxyphenylacetyl-CoA isomerase (oxepin-CoA forming)
   Ring 1,2-epoxyphenylacetyl-CoA <=> 2-oxepin-2(3H)-ylideneacetyl-CoA  (cytoplasm)
   Genes: G_OCZ99807__46__1

143. Oxepin-CoA hydrolase/ 3-oxo-5,6-dehydrosuberyl-CoA semialdehyde dehydrogenase (NADP+)
   NADP+ + 2 H2O + 2-oxepin-2(3H)-ylideneacetyl-CoA => 2 H+ + 3-oxo-5,6-dehydrosuberyl-CoA + NADPH  (cytoplasm)
   Genes: G_OCZ85293__46__1

144. 3-oxo-5,6-dehydrosuberyl-CoA thiolase, EC 2.3.1.223
   3-oxo-5,6-dehydrosuberyl-CoA + CoA => Acetyl-CoA + 2,3-dehydroadipyl-CoA  (cytoplasm)
   Genes: G_OCZ99807__46__1 and G_ODA05773__46__1

145. 2,3-dehydroadipyl-CoA hydratase, EC 4.2.1.17
   H2O + 2,3-dehydroadipyl-CoA <=> (3S)-3-Hydroxyadipyl-CoA  (cytoplasm)
   Genes: G_ODA13927__46__1 or G_ODA13928__46__1 or G_ODA09531__46__1 or G_OCZ81916__46__1 or G_OCZ74231__46__1 or G_ODA14976__46__1 or G_OCZ86150__46__1 or G_OCZ96595__46__1 or G_OCZ68689__46__1 or G_OCZ90596__46__1 or G_OCZ85267__46__1 or G_OCZ85251__46__1 or G_ODA00089__46__1

146. 3-hydroxyadipyl-CoA dehydrogenase (NAD+), EC 1.1.1.35, 1.1.1.157
   NAD+ + (3S)-3-Hydroxyadipyl-CoA <=> H+ + 3-Oxoadipyl-CoA + NADH  (cytoplasm)
   Genes: G_OCZ85339__46__1 or G_OCZ92120__46__1 or G_ODA13933__46__1 or G_OCZ66611__46__1 or G_OCZ85265__46__1 or G_ODA08250__46__1

147. Acetyl-CoA:acetoacetyl-CoA transferase, EC 2.8.3.9, 2.8.3.8
   Acetyl-CoA + Acetoacetate => Acetate + Acetoacetyl-CoA  (cytoplasm)
   Genes: G_OCZ69453__46__1 and G_OCZ69454__46__1

148. Acetyl-CoA:butyrate-CoA transferase, EC 2.8.3.8
   Acetyl-CoA + Butyrate (n-C4:0) => Acetate + Butanoyl-CoA  (cytoplasm)
   Genes: G_OCZ69453__46__1 and G_OCZ69454__46__1

149. Acetyl-CoA:hexanoate-CoA transferase, EC 2.8.3.8
   Acetyl-CoA + Hexanoate (n-C6:0) => Acetate + Hexanoyl-CoA (n-C6:0CoA)  (cytoplasm)
   Genes: G_OCZ69453__46__1 and G_OCZ69454__46__1

150. Phenylacetyl-CoA thioesterase
   Phenylacetyl-CoA + H2O => H+ + Phenylacetic acid + CoA  (cytoplasm)
   Genes: G_OCZ99808__46__1

151. Phenylhydantoinase
   Phenylhydantoin + H2O => Phenylureidoacetic acid  (cytoplasm)
   Genes: G_OCZ68528__46__1

152. 3-Hydroxypropanal Dehydrogenase
   NAD+ + 3-Hydroxypropanal + H2O => 2 H+ + NADH + 3-Hydroxypropanoate  (cytoplasm)
   Genes: G_OCZ81862__46__1

153. ?-D-ribose 1-methylphosphonate 5-triphosphate synthase
   Methylphosphonic acid + ATP => ?-D-ribose-1-methylphosphonate-5-triphosphate + Adenine  (cytoplasm)
   Genes: G_ODA00042__46__1

154. RPnTP hydrolase
   ?-D-ribose-1-methylphosphonate-5-triphosphate + H2O => H+ + ?-D-ribose-1-methylphosphonate 5-phosphate + Diphosphate  (cytoplasm)
   Genes: G_ODA00046__46__1

155. Carbon-phosphorous lyase
   ?-D-ribose-1-methylphosphonate 5-phosphate => 5-phospho-?-D-ribose 1,2-cyclic phosphate + Methane  (cytoplasm)
   Genes: G_ODA00043__46__1

156. 3-hydroxycinnamate hydroxylase, EC 1.14.13.127
   H+ + O2 + 3-hydroxycinnamic acid + NADH => 2,3-dihydroxicinnamic acid + NAD+ + H2O  (cytoplasm)
   Genes: G_OCZ81932__46__1

157. 3-(3-hydroxy-phenyl)propionate hydroxylase, EC 1.14.13.127
   H+ + O2 + 3-(3-hydroxy-phenyl)propionate + NADH => 3-(2,3-Dihydroxyphenyl)propanoate + NAD+ + H2O  (cytoplasm)
   Genes: G_OCZ81932__46__1

158. Phenylpropanoate Dioxygenase, EC 1.14.12.19
   H+ + O2 + Phenylpropanoate + NADH => NAD+ + Cis-3-(3-carboxyethyl)-3,5-cyclohexadiene-1,2-diol  (cytoplasm)
   Genes: G_OCZ80119__46__1 and G_ODA09221__46__1 and G_OCZ77394__46__1

159. 2,3-dihydroxyphenylpropionate dehydrogenase, EC 1.3.1.87
   NAD+ + Cis-3-(3-carboxyethyl)-3,5-cyclohexadiene-1,2-diol => H+ + 3-(2,3-Dihydroxyphenyl)propanoate + NADH  (cytoplasm)
   Genes: G_OCZ92134__46__1

160. Cinnamate dioxygenase, EC 1.14.12.19
   H+ + O2 + Trans-Cinnamate + NADH => NAD+ + Cis-3-(3-carboxyethenyl)-3,5-cyclohexadiene-1,2-diol  (cytoplasm)
   Genes: G_OCZ80119__46__1 and G_ODA09221__46__1 and G_OCZ77394__46__1

161. 2,3-dihydroxycinnamate dehydrogenase, EC 1.3.1.87
   NAD+ + Cis-3-(3-carboxyethenyl)-3,5-cyclohexadiene-1,2-diol => H+ + 2,3-dihydroxicinnamic acid + NADH  (cytoplasm)
   Genes: G_OCZ92134__46__1

162. Propane-1,2-diol:NADP+ 1-oxidoreductase, EC 1.1.1
   H+ + NADPH + D-Lactaldehyde => (R)-Propane-1,2-diol + NADP+  (cytoplasm)
   Genes: G_ODA01354__46__1

163. L-rhamnonate dehydratase
   L-rhamnonate <=> 2-dehydro-3-deoxy-L-rhamnonate + H2O  (cytoplasm)
   Genes: G_OCZ66743__46__1

164. Xylulokinase, EC 2.7.1.17
   D-Xylulose + ATP => H+ + D-Xylulose 5-phosphate + ADP  (cytoplasm)
   Genes: G_OCZ67762__46__1

165. UDP-D-glucuronate pyrophosphohydrolase (periplasm)
   H2O + UDP-D-glucuronate => 2 H+ + D-Glucuronate 1-phosphate + UMP  (periplasm)
   Genes: G_OCZ73662__46__1

166. UDP-N-acetyl-D-galactosamine pyrophosphohydrolase (periplasm), EC 3.6.1.45
   H2O + UDP-N-acetyl-D-galactosamine => 2 H+ + N-Acetyl-D-galactosamine 1-phosphate + UMP  (periplasm)
   Genes: G_OCZ73662__46__1

167. UDP-N-acetyl-D-glucosamine pyrophosphohydrolase (periplasm), EC 3.6.1.45
   H2O + UDP-N-acetyl-D-glucosamine => 2 H+ + N-Acetyl-D-glucosamine 1-phosphate + UMP  (periplasm)
   Genes: G_OCZ73662__46__1

168. UDPgalactose pyrophosphohydrolase, EC 3.6.1.45
   H2O + UDPgalactose => Alpha-D-Galactose 1-phosphate + 2 H+ + UMP  (periplasm)
   Genes: G_OCZ73662__46__1

169. Gamma-glutamyl-gamma-aminobutyric acid hydrolase, EC 3.5.1.94
   Gamma-glutamyl-gamma aminobutyric acid + H2O => L-Glutamate + 4-Aminobutanoate  (cytoplasm)

170. Gamma glutamyl putrescine synthase, EC 6.3.1.11
   ATP + L-Glutamate + Putrescine => H+ + ADP + Phosphate + Gamma-glutamyl-putrescine  (cytoplasm)
   Genes: G_OCZ92433__46__1

171. Gamma glutamyl putrescine oxidase
   O2 + Gamma-glutamyl-putrescine + H2O => Ammonium + Hydrogen peroxide + Gamma-glutamyl-gamma-butyraldehyde  (cytoplasm)
   Genes: G_OCZ66736__46__1

172. Gamma-glutamyl-gamma aminobutyric acid dehydrogenase, EC 1.2.1.-
   NADP+ + H2O + Gamma-glutamyl-gamma-butyraldehyde <=> Gamma-glutamyl-gamma aminobutyric acid + 2 H+ + NADPH  (cytoplasm)
   Genes: G_OCZ66740__46__1 or G_OCZ94886__46__1 or G_OCZ94886__46__1 or G_OCZ94886__46__1 or G_OCZ99806__46__1 or G_OCZ81862__46__1 or G_OCZ72732__46__1 or G_OCZ92432__46__1